Cardiolipin Biosynthesis CL(12:0/a-15:0/18:2(9Z,11Z)/i-19:0) (SMP0266546)

Organism: Mus musculus
Category: Metabolite Pathway / Metabolic

Reactions among these elements:
1. Dihydroxyacetone phosphate + NADH => Glycerol 3-phosphate + NAD; catalyst: Glycerol-3-phosphate dehydrogenase [NAD(+)], cytoplasmic (Gpd1)
2. Lauroyl-CoA + Glycerol 3-phosphate => Coenzyme A + LysoPA(12:0/0:0); catalyst: Glycerol-3-phosphate acyltransferase (Gpam), glycerol-3-phosphate acyltransferase

Proteins:
Glycerol-3-phosphate dehydrogenase [NAD(+)], cytoplasmic (Gpd1, P13707); Glycerol-3-phosphate dehydrogenase [NAD(+)], cytoplasmic (Gpd1, Q5DTS5); 1-Acyl-sn-glycerol-3-phosphate acyltransferase epsilon (Agpat5, Q9D1E8); 1-acyl-sn-glycerol-3-phosphate acyltransferase epsilon (Agpat5, Q8CGN6); Phosphatidate cytidylyltransferase 2 (Cds2, Q99L43); Phosphatidate cytidylyltransferase 2 (Cds2, Q6NSU1); CDP-diacylglycerol--glycerol-3-phosphate 3-phosphatidyltransferase, mitochondrial (Pgs1, Q8BHF7); CDP-diacylglycerol--glycerol-3-phosphate 3-phosphatidyltransferase, mitochondrial (Pgs1, Q8R4R7); Phosphatidylglycerophosphatase and protein-tyrosine phosphatase 1 (Ptpmt1, Q66GT5); Phosphatidylglycerophosphatase and protein-tyrosine phosphatase 1 (Ptpmt1, Q9D622); Glycerol-3-phosphate acyltransferase; Cardiolipin synthase

Genes in the diagram:
Gpam, Crls1

Metabolites:
Anteisopentadecanoyl-CoA; CDP-DG(18:2(9Z,11Z)/i-19:0); Coenzyme A; Cytidine monophosphate; Cytidine triphosphate; Dihydroxyacetone phosphate; Glycerol 3-phosphate; Hydrogen Ion; Lauroyl-CoA; LysoPA(12:0/0:0); NAD; NADH; PG(16:0/16:0); Phosphate; Pyrophosphate; Water

Description:
Cardiolipin (CL) is an important component of the inner mitochondrial membrane where it constitutes about 20% of the total lipid composition. It is essential for the optimal function of numerous enzymes that are involved in mitochondrial energy metabolism (Wikipedia). Cardiolipin biosynthesis occurs mainly in the mitochondria, but there also exists an alternative synthesis route for CDP-diacylglycerol that takes place in the endoplasmic reticulum. This second route may supplement this pathway. All membrane-localized enzymes are coloured dark green in the image. First, dihydroxyacetone phosphate (or glycerone phosphate) from glycolysis is used by the cytosolic enzyme glycerol-3-phosphate dehydrogenase [NAD(+)] to synthesize sn-glycerol 3-phosphate. Second, the mitochondrial outer membrane enzyme glycerol-3-phosphate acyltransferase esterifies an acyl-group to the sn-1 position of sn-glycerol 3-phosphate to form 1-acyl-sn-glycerol 3-phosphate (lysophosphatidic acid or LPA). Third, the enzyme 1-acyl-sn-glycerol-3-phosphate acyltransferase converts LPA into phosphatidic acid (PA or 1,2-diacyl-sn-glycerol 3-phosphate) by esterifying an acyl-group to the sn-2 position of the glycerol backbone. PA is then transferred to the inner mitochondrial membrane to continue cardiolipin synthesis. Fourth, magnesium-dependent phosphatidate cytidylyltransferase catalyzes the conversion of PA into CDP-diacylglycerol. Fifth, CDP-diacylglycerol--glycerol-3-phosphate 3-phosphatidyltransferase synthesizes phosphatidylglycerophosphate (PGP). Sixth, phosphatidylglycerophosphatase and protein-tyrosine phosphatase dephosphorylates PGP to form phosphatidylglycerol (PG). Last, cardiolipin synthase catalyzes the synthesis of cardiolipin by transferring a phosphatidyl group from a second CDP-diacylglycerol to PG. It requires a divalent metal cation cofactor.

References:
PMID 3027100, PMID 3755721, PMID 3015943, PMID 1721057, PMID 16682971, PMID 16141072